Methionine Metabolism in Parabacteroides sp. D13
Subsystem of Parabacteroides sp. D13 (cgj-tang/MAMBO_MCMC_run), a genome-scale metabolic model of Parabacteroides sp. D13. It holds 5 reactions and 7 genes.
The model file names no subsystems; reactions are grouped by the subsystem or pathway that their identifiers have in BiGG, VMH, KEGG or MetaCyc, so a group may be only a fragment of its pathway.

1. O-acetylhomoserine (thiol)-lyase, EC 2.5.1.49
   O-Acetyl-L-homoserine + Hydrogen sulfide => acetate + H+ + L-homocysteine  (cytosol)
   Genes: 563193.3.peg.3509 or 563193.3.peg.622

2. cystathionine b-lyase, EC 4.4.1.8
   L-cystathionine + H2O => L-homocysteine + Ammonium + pyruvate  (cytosol)
   Genes: 563193.3.peg.1632

3. homoserine O-succinyltransferase, EC 2.3.1.46
   L-homoserine + Succinyl-CoA => CoA + O-Succinyl-L-homoserine  (cytosol)
   Genes: 0000000.0.peg.2130

4. O-succinylhomoserine lyase (H2S), irreversible, EC 4.2.99.9
   Hydrogen sulfide + O-Succinyl-L-homoserine => H+ + L-homocysteine + Succinate  (cytosol)
   Genes: 0000000.0.peg.3509 or 0000000.0.peg.622

5. methionine adenosyltransferase, EC 1.1.1.40
   ATP + H2O + L-methionine => S-Adenosyl-L-methionine + phosphate + Diphosphate  (cytosol)
   Genes: 0000000.0.peg.2794

Genes: 563193.3.peg.3509, 563193.3.peg.622, 563193.3.peg.1632, 0000000.0.peg.2130, 0000000.0.peg.2794, 0000000.0.peg.3509, 0000000.0.peg.622